# Phospholipid Biosynthesis CL(18:1(9Z)/18:1(9Z)/19:0cycw8/15:0cyclo) (PW755838)

Organism: Escherichia coli
Category: Metabolic

## Summary
Phospholipids are membrane components in E. coli. The major phospholipids of E. coli are phosphatidylethanolamine, phosphatidylglycerol and cardiolipin. All phospholipids contain sn-glycerol-3-phosphate esterified with fatty acids at the sn-1 and sn-2 positions. The reaction starts from a glycerone phosphate (dihydroxyacetone phosphate) produced in glycolysis. The glycerone phosphate is transformed to a sn-glycerol 3-phosphate (glycerol 3 phosphate) by NADPH driven glycerol-3-phosphate dehydrogenase. Sn-glycerol 3-phosphate is transformed to a 1-acyl-sn-glycerol 3-phosphate(1-oleyl-2-lyso-phosphatidate , 1-palmitoylglycerol 3-phosphate , 1-stearoyl-sn-glycerol 3-phosphate). This can be achieve by a sn-glycerol-3-phosphate 1-0-acyltransferase that interacts either with a long-chain acyl-CoA or with an acyl-[acp]. The 1-acyl-sn-glycerol 3-phosphate is transformed into a 1,2-diacyl-sn-glycerol 3-phosphate through a 1-acylglycerol-3-phosphate O-acyltransferase. This compound is then converted into a CPD-diacylglycerol through a CTP (phosphatidate cytididyltransferase. CPD-diacylglycerol can be transformed either to a L-1-phosphatidylserine or a L-1-phosphatidylglycerol-phosphate through a phosphatidylserine synthase or a phosphatidylglycerophosphate synthase respectively. The L-1-phosphatidylserine transforms into L-1-phosphatidylethanolamine through a phosphatidylserine decarboxylase, o the other hand L-1-phosphatidylglycerol-phosphate gets transformed into a L-1-phosphatidyl-glycerol through a phosphatidylglycerophosphatase. These 2 products combines produce a cardiolipin and a ethanolamine. The L-1 phosphatidyl-glycerol can also interact with cardiolipin synthase resulting in a glycerol and a cardiolipin.

## References
PMID 26443744